Lactobacillus salivarius strain KLW007 (Tjmoutinho/Lactobacillus): Purine metabolism
Organism: Ligilactobacillus salivarius
44 reactions and 34 genes.
The model file names no subsystems; reactions are grouped by the subsystem or pathway that their identifiers have in BiGG, VMH, KEGG or MetaCyc, so a group may be only a fragment of its pathway.

- H2O + ATP → ADP + Phosphate + H+ in the cytosol. ATP phosphohydrolase (protein-secreting) (EC 3.6.1.15, 3.6.1.3, 3.6.1.5), encoded by 1624__SBML_DOTaSBML_DOT__peg_._1147 or 1624__SBML_DOTaSBML_DOT__peg_._885.
- H2O + Guanosine 3',5'-bis(diphosphate) → PPi + GDP in the cytosol. guanosine-3',5'-bis(diphosphate) 3'-diphosphohydrolase (EC 3.1.7.2), encoded by 1624__SBML_DOTaSBML_DOT__peg_._1118.
- ATP + AMP + H+ ⇌ 2 ADP in the cytosol. ATP:AMP phosphotransferase (EC 2.7.4.3), encoded by 1624__SBML_DOTaSBML_DOT__peg_._378.
- GTP + trdrd → H2O + dGTP + trdox in the cytosol. 2'-Deoxyguanosine 5'-triphosphate:oxydized-thioredoxin 2'-oxidoreductase (EC 1.17.4.2), encoded by 1624__SBML_DOTaSBML_DOT__peg_._281.
- ATP + dGDP ⇌ ADP + dGTP in the cytosol. ATP:dGDP phosphotransferase (EC 2.7.4.6), encoded by 1624__SBML_DOTaSBML_DOT__peg_._601.
- ATP + Deoxyguanosine ⇌ ADP + H+ + dGMP in the cytosol. ATP:deoxyguanosine 5'-phosphotransferase (EC 2.7.1.113), encoded by ((1624__SBML_DOTaSBML_DOT__peg_._1632 or 1624__SBML_DOTaSBML_DOT__peg_._1799) and (1624__SBML_DOTaSBML_DOT__peg_._1632 or 1624__SBML_DOTaSBML_DOT__peg_._1799)) or (1624__SBML_DOTaSBML_DOT__peg_._1632 or 1624__SBML_DOTaSBML_DOT__peg_._1799).
- ATP + H+ + dGMP ⇌ ADP + dGDP in the cytosol. ATP:(d)GMP phosphotransferase (EC 2.7.4.12, 2.7.4.8), encoded by 1624__SBML_DOTaSBML_DOT__peg_._519 or 1624__SBML_DOTaSBML_DOT__peg_._519.
- H2O + Adenosine ⇌ D-Ribose + Adenine in the cytosol. Adenosine ribohydrolase (EC 3.2.2.1, 3.2.2.7, 3.2.2.8), encoded by 1624__SBML_DOTaSBML_DOT__peg_._1122.
- H2O + Xanthosine ⇌ D-Ribose + XAN in the cytosol. Xanthosine ribohydrolase (EC 3.2.2.1, 3.2.2.8), encoded by 1624__SBML_DOTaSBML_DOT__peg_._1122.
- H2O + Inosine ⇌ D-Ribose + HYXN in the cytosol. Inosine ribohydrolase (EC 3.2.2.1, 3.2.2.2, 3.2.2.8), encoded by 1624__SBML_DOTaSBML_DOT__peg_._1122.
- H2O + Guanosine ⇌ D-Ribose + Guanine in the cytosol. Guanosine ribohydrolase (EC 3.2.2.1, 3.2.2.8), encoded by 1624__SBML_DOTaSBML_DOT__peg_._1122.
- PRPP + Guanine → PPi + H+ + GMP in the cytosol. GMP:diphosphate 5-phospho-alpha-D-ribosyltransferase (EC 2.4.2.22, 2.4.2.7, 2.4.2.8), encoded by 1624__SBML_DOTaSBML_DOT__peg_._1162.
- NADPH + 2 H+ + GMP → NADP + NH3 + IMP in the cytosol. inosine-5'-phosphate:NADP+ oxidoreductase (aminating) (EC 1.6.6.8, 1.7.1.7), encoded by 1624__SBML_DOTaSBML_DOT__peg_._557.
- GTP + L-Aspartate + IMP → Phosphate + GDP + 2 H+ + Adenylosuccinate in the cytosol. IMP:L-aspartate ligase (GDP-forming) (EC 6.3.4.4), encoded by 1624__SBML_DOTaSBML_DOT__peg_._1839.
- Adenylosuccinate ⇌ AMP + Fumarate in the cytosol. N6-(1,2-dicarboxyethyl)AMP AMP-lyase (fumarate-forming) (EC 4.3.2.2), encoded by 1624__SBML_DOTaSBML_DOT__peg_._1629 or 1624__SBML_DOTaSBML_DOT__peg_._1629.
- SAICAR ⇌ H+ + Fumarate + AICAR in the cytosol. 1-(5'-Phosphoribosyl)-5-amino-4-(N-succinocarboxamide)-imidazole AMP-lyase (EC 4.3.2.2), encoded by 1624__SBML_DOTaSBML_DOT__peg_._1629 or 1624__SBML_DOTaSBML_DOT__peg_._1629.
- 10-Formyltetrahydrofolate + AICAR ⇌ Tetrahydrofolate + FAICAR in the cytosol. 10-Formyltetrahydrofolate:5'-phosphoribosyl-5-amino-4-imidazolecarboxamide formyltransferase (EC 2.1.2.3), encoded by 1624__SBML_DOTaSBML_DOT__peg_._458 and 1624__SBML_DOTaSBML_DOT__peg_._458.
- 10-Formyltetrahydrofolate + GAR ⇌ H+ + Tetrahydrofolate + N-Formyl-GAR in the cytosol. 10-Formyltetrahydrofolate:5'-phosphoribosylglycinamide formyltransferase (EC 2.1.2.2), encoded by 1624__SBML_DOTaSBML_DOT__peg_._459 or 1624__SBML_DOTaSBML_DOT__peg_._459.
- H2O + ATP + L-Glutamine + N-Formyl-GAR → ADP + Phosphate + L-Glutamate + H+ + 5'-Phosphoribosylformylglycinamidine in the cytosol. 5'-Phosphoribosylformylglycinamide:L-glutamine amido-ligase (ADP-forming) (EC 6.3.5.3), encoded by 1624__SBML_DOTaSBML_DOT__peg_._462 and 1624__SBML_DOTaSBML_DOT__peg_._463 and 1624__SBML_DOTaSBML_DOT__peg_._464.
- ATP + 5'-Phosphoribosylformylglycinamidine ⇌ ADP + Phosphate + H+ + AIR in the cytosol. 2-(Formamido)-N1-(5-phosphoribosyl)acetamidine cyclo-ligase (ADP-forming) (EC 6.3.3.1), encoded by 1624__SBML_DOTaSBML_DOT__peg_._460 or 1624__SBML_DOTaSBML_DOT__peg_._460.
- H2O + IMP ⇌ FAICAR in the cytosol. IMP 1,2-hydrolase (decyclizing) (EC 2.1.2.3, 3.5.4.10), encoded by 1624__SBML_DOTaSBML_DOT__peg_._458 and 1624__SBML_DOTaSBML_DOT__peg_._458.
- H2O + NAD + IMP ⇌ NADH + H+ + XMP in the cytosol. IMP:NAD+ oxidoreductase (EC 1.1.1.205), encoded by 1624__SBML_DOTaSBML_DOT__peg_._340.
- H2O + ATP + L-Glutamine + XMP → PPi + AMP + L-Glutamate + 3 H+ + GMP in the cytosol. Xanthosine-5'-phosphate:L-glutamine amido-ligase (AMP-forming) (EC 6.3.5.2), no gene assigned.
- ATP + H+ + GMP ⇌ ADP + GDP in the cytosol. ATP:GMP phosphotransferase (EC 2.7.4.8), encoded by 1624__SBML_DOTaSBML_DOT__peg_._519 or 1624__SBML_DOTaSBML_DOT__peg_._519.
- PRPP + HYXN → PPi + H+ + IMP in the cytosol. IMP:diphosphate phospho-D-ribosyltransferase (EC 2.4.2.8), encoded by 1624__SBML_DOTaSBML_DOT__peg_._1162.
- PRPP + XAN → PPi + H+ + XMP in the cytosol. XMP:pyrophosphate phosphoribosyltransferase (EC 2.4.2.22, 2.4.2.8), encoded by 1624__SBML_DOTaSBML_DOT__peg_._1162 or 1624__SBML_DOTaSBML_DOT__peg_._219.
- H2O + H+ + Adenine → NH3 + HYXN in the cytosol. Adenine aminohydrolase (EC 3.5.4.2), encoded by 1624__SBML_DOTaSBML_DOT__peg_._18.
- PRPP + Adenine → PPi + AMP + H+ in the cytosol. AMP:diphosphate phospho-D-ribosyltransferase (EC 2.4.2.7, 2.4.2.8), encoded by 1624__SBML_DOTaSBML_DOT__peg_._699.
- H2O + L-Glutamine + PRPP → PPi + L-Glutamate + H+ + 5-Phosphoribosylamine in the cytosol. 5-phosphoribosylamine:diphosphate phospho-alpha-D-ribosyltransferase (glutamate-amidating) (EC 2.4.2.14), encoded by 1624__SBML_DOTaSBML_DOT__peg_._461.
- ATP + Glycine + 5-Phosphoribosylamine → ADP + Phosphate + H+ + GAR in the cytosol. 5-Phospho-D-ribosylamine:glycine ligase (ADP-forming) (EC 6.3.4.13), encoded by 1624__SBML_DOTaSBML_DOT__peg_._457.
- ATP + GDP ⇌ ADP + GTP in the cytosol. ATP:GDP phosphotransferase (EC 2.7.4.6), encoded by 1624__SBML_DOTaSBML_DOT__peg_._601.
- ATP + L-Aspartate + 5'-Phosphoribosyl-4-carboxy-5-aminoimidazole → ADP + Phosphate + H+ + SAICAR in the cytosol. 1-(5-Phosphoribosyl)-5-amino-4-carboxyimidazole:L-aspartate ligase (ADP-forming) (EC 6.3.2.6), encoded by 1624__SBML_DOTaSBML_DOT__peg_._465 or 1624__SBML_DOTaSBML_DOT__peg_._460.
- ATP + IDP ⇌ ADP + ITP in the cytosol. ATP:IDP phosphotransferase (EC 2.7.4.6), encoded by 1624__SBML_DOTaSBML_DOT__peg_._601.
- H2O + ADPribose → AMP + 2 H+ + ribose-5-phosphate in the cytosol. ADPribose ribophosphohydrolase (EC 3.6.1.-, 3.6.1.13, 3.6.1.21), encoded by 1624__SBML_DOTaSBML_DOT__peg_._1081.
- ATP + Deoxyadenosine ⇌ ADP + H+ + dAMP in the cytosol. ATP:deoxyadenosine 5'-phosphotransferase (EC 2.7.1.76), encoded by (1624__SBML_DOTaSBML_DOT__peg_._1632 or 1624__SBML_DOTaSBML_DOT__peg_._1799) and (1624__SBML_DOTaSBML_DOT__peg_._1632 or 1624__SBML_DOTaSBML_DOT__peg_._1799).
- ATP + H+ + dAMP ⇌ ADP + dADP in the cytosol. ATP:dAMP phosphotransferase (EC 2.7.4.11, 2.7.4.3), encoded by 1624__SBML_DOTaSBML_DOT__peg_._378.
- ATP + dADP ⇌ ADP + dATP in the cytosol. ATP:dADP phosphotransferase (EC 2.7.4.6), encoded by 1624__SBML_DOTaSBML_DOT__peg_._601.
- ADP + trdrd → H2O + dADP + trdox in the cytosol. 2'-Deoxyadenosine 5'-diphosphate:oxidized-thioredoxin 2'-oxidoreductase (EC 1.17.4.1), encoded by 1624__SBML_DOTaSBML_DOT__peg_._1690 and 1624__SBML_DOTaSBML_DOT__peg_._1691 and 1624__SBML_DOTaSBML_DOT__peg_._1692.
- ATP + GTP ⇌ AMP + 2 H+ + Guanosine 5'-triphosphate,3'-diphosphate in the cytosol. ATP:GTP 3'-diphosphotransferase (EC 2.7.6.5), encoded by 1624__SBML_DOTaSBML_DOT__peg_._1118 or 1624__SBML_DOTaSBML_DOT__peg_._215.
- ATP + Adenosine ⇌ ADP + AMP + H+ in the cytosol. ATP:adenosine 5'-phosphotransferase (EC 2.7.1.20, 2.7.1.74), encoded by 1624__SBML_DOTaSBML_DOT__peg_._988.
- GDP + trdrd → H2O + dGDP + trdox in the cytosol. 2'-Deoxyguanosine 5'-diphosphate:oxidized-thioredoxin 2'-oxidoreductase (EC 1.17.4.1), encoded by 1624__SBML_DOTaSBML_DOT__peg_._1690 and 1624__SBML_DOTaSBML_DOT__peg_._1691 and 1624__SBML_DOTaSBML_DOT__peg_._1692.
- H2O + 5-Hydroxyisourate → H+ + 5-Hydroxy-2-oxo-4-ureido-2,5-dihydro-1H-imidazole-5-carboxylate in the cytosol. 5-Hydroxyisourate amidohydrolase (EC 3.5.2.17), encoded by 1624__SBML_DOTaSBML_DOT__peg_._910.
- 5-Hydroxy-2-oxo-4-ureido-2,5-dihydro-1H-imidazole-5-carboxylate → CO2 + (R)-Allantoin in the cytosol. rxn04457, no gene assigned.
- ATP + trdrd → H2O + dATP + trdox in the cytosol. 2'-Deoxyadenosine 5'-triphosphate:oxydized-thioredoxin 2'-oxidoreductase (EC 1.17.4.2), encoded by 1624__SBML_DOTaSBML_DOT__peg_._281.

Genes: 1624__SBML_DOTaSBML_DOT__peg_._1162, 1624__SBML_DOTaSBML_DOT__peg_._1147, 1624__SBML_DOTaSBML_DOT__peg_._885, 1624__SBML_DOTaSBML_DOT__peg_._1629, 1624__SBML_DOTaSBML_DOT__peg_._1118, 1624__SBML_DOTaSBML_DOT__peg_._557, 1624__SBML_DOTaSBML_DOT__peg_._378, 1624__SBML_DOTaSBML_DOT__peg_._18, 1624__SBML_DOTaSBML_DOT__peg_._281, 1624__SBML_DOTaSBML_DOT__peg_._1632, 1624__SBML_DOTaSBML_DOT__peg_._1799, 1624__SBML_DOTaSBML_DOT__peg_._1122, 1624__SBML_DOTaSBML_DOT__peg_._699, 1624__SBML_DOTaSBML_DOT__peg_._461, 1624__SBML_DOTaSBML_DOT__peg_._601, 1624__SBML_DOTaSBML_DOT__peg_._1839, 1624__SBML_DOTaSBML_DOT__peg_._519, 1624__SBML_DOTaSBML_DOT__peg_._465, 1624__SBML_DOTaSBML_DOT__peg_._460, 1624__SBML_DOTaSBML_DOT__peg_._219, 1624__SBML_DOTaSBML_DOT__peg_._458, 1624__SBML_DOTaSBML_DOT__peg_._1081, 1624__SBML_DOTaSBML_DOT__peg_._457, 1624__SBML_DOTaSBML_DOT__peg_._1690, 1624__SBML_DOTaSBML_DOT__peg_._1691, 1624__SBML_DOTaSBML_DOT__peg_._1692, 1624__SBML_DOTaSBML_DOT__peg_._215, 1624__SBML_DOTaSBML_DOT__peg_._340, 1624__SBML_DOTaSBML_DOT__peg_._462, 1624__SBML_DOTaSBML_DOT__peg_._463, 1624__SBML_DOTaSBML_DOT__peg_._464, 1624__SBML_DOTaSBML_DOT__peg_._988, 1624__SBML_DOTaSBML_DOT__peg_._910, 1624__SBML_DOTaSBML_DOT__peg_._459